L-lysine biosynthesis III in Lactobacillus ultunensis DSM 16047
Subsystem of Generated by homology with MetaCyc database (JunGeng/Microbiota-D3), a genome-scale metabolic model of Lactobacillus ultunensis DSM 16047. It holds 5 reactions and 6 genes.

- L-aspartate 4-semialdehyde + pyruvate → (2S,4S)-4-hydroxy-2,3,4,5-tetrahydrodipicolinate + H+ + H2O in the system. 4-hydroxy-tetrahydrodipicolinate synthase (EC 4.3.3.7), encoded by WP_007125437.1. PMID 20503968.
- (2S,4S)-4-hydroxy-2,3,4,5-tetrahydrodipicolinate + NADH-P-OR-NOP + H+ → (S)-2,3,4,5-tetrahydrodipicolinate + NAD(P)+ + H2O in the system. 4-hydroxy-tetrahydrodipicolinate reductase (EC 1.17.1.8), encoded by WP_007125438.1. PMID 4378965.
- meso-diaminopimelate + H+ → CO2 + L-lysine in the system. diaminopimelate decarboxylase (EC 4.1.1.20), encoded by WP_007125434.1.
- ATP + L-aspartate → ADP + L-aspartyl-4-phosphate in the system. aspartate kinase;aspartokinase (EC 2.7.2.4), encoded by WP_007125433.1 or WP_007126278.1.
- L-aspartate 4-semialdehyde + NADP+ + phosphate ⇌ L-aspartyl-4-phosphate + NADPH + H+ in the system. aspartate semialdehyde dehydrogenase;aspartate-beta-semialdehyde dehydrogenase;aspartate-semialdehyde dehydrogenase (EC 1.2.1.11), encoded by WP_007125440.1.

Genes: WP_007125437.1, WP_007125434.1, WP_007125438.1, WP_007125433.1, WP_007126278.1, WP_007125440.1